inosine 5'-phosphate degradation in an organism or community that the file does not name
Subsystem of GCA_000165735.1 (dienerlab/2026_strain_course), a genome-scale metabolic model of an organism or community that the file does not name. It holds 13 reactions and 4 genes.

reaction | equation | compartment | EC | gene rule | PMID
IMP:NAD+ oxidoreductase | H2O + NAD + IMP <-> H+ + NADH + XMP | cytosol | 1.1.1.205 | GL538185_1_36 | -
Adenosine:phosphate alpha-D-ribosyltransferase | Phosphate + Adenosine <-> Ribose 1-phosphate + Adenine | cytosol | 2.4.2.1 | GL538208_1_561 or GL538208_1_564 | -
Deoxyadenosine:orthophosphate ribosyltransferase | Phosphate + Deoxyadenosine <-> Adenine + deoxyribose-1-phosphate | cytosol | 2.4.2.1 | GL538208_1_561 or GL538208_1_564 | -
Deoxyguanosine:orthophosphate ribosyltransferase | Phosphate + Deoxyguanosine <-> Guanine + deoxyribose-1-phosphate | cytosol | 2.4.2.2, 2.4.2.4 | GL538208_1_333 or GL538208_1_561 or GL538208_1_564 | -
guanosine:phosphate alpha-D-ribosyltransferase | Phosphate + Guanosine <-> Ribose 1-phosphate + Guanine | cytosol | 2.4.2.1 | GL538208_1_561 or GL538208_1_564 | -
inosine:phosphate alpha-D-ribosyltransferase | Phosphate + Inosine <-> Ribose 1-phosphate + HYXN | cytosol | 2.4.2.1 | GL538208_1_561 or GL538208_1_564 | -
Deoxyinosine:orthophosphate ribosyltransferase | Phosphate + Deoxyinosine <-> deoxyribose-1-phosphate + HYXN | cytosol | 2.4.2.2, 2.4.2.4 | GL538208_1_333 or GL538208_1_561 or GL538208_1_564 | -
deoxyuridine:orthophosphate 2-deoxy-D-ribosyltransferase | Phosphate + Deoxyuridine <-> Uracil + deoxyribose-1-phosphate | cytosol | 2.4.2.2, 2.4.2.4 | GL538208_1_333 or GL538208_1_561 or GL538208_1_564 | -
purine-nucleoside:phosphate ribosyltransferase | Phosphate + Nebularine <-> Ribose 1-phosphate + Purine | cytosol | 2.4.2.1 | GL538208_1_561 or GL538208_1_564 | -
N-Ribosylnicotinamide:orthophosphate ribosyltransferase | Phosphate + N-Ribosylnicotinamide -> H+ + Ribose 1-phosphate + Nicotinamide | cytosol | 2.4.2.1 | GL538208_1_561 or GL538208_1_564 | -
Nicotinate D-ribonucleoside:orthophosphate ribosyltransferase | Phosphate + Nicotinate D-ribonucleoside -> H+ + Ribose 1-phosphate + Niacin | cytosol | 2.4.2.1 | GL538208_1_561 or GL538208_1_564 | -
Xanthosine:orthophosphate ribosyltransferase | Phosphate + Xanthosine -> Ribose 1-phosphate + XAN | cytosol | 2.4.2.1 | GL538208_1_561 or GL538208_1_564 | -
6-thioinosine 5'-monophosphate:NAD+ oxidoreductase | H2O + NAD + 6-Thioinosine 5'-monophosphate <-> H+ + NADH + 6-Thioxanthine 5'-monophosphate | cytosol | 1.1.1.205 | GL538185_1_36 | -

Genes: GL538185_1_36, GL538208_1_561, GL538208_1_564, GL538208_1_333